Nucleotide excision repair - Rhizobium rhizogenes K599
KEGG pathway aro03420
Organism: Rhizobium rhizogenes K599 (Prokaryotes > Bacteria > Alphaproteobacteria > Rhizobium)
Derived from the reference map by orthology, which does not show that the pathway is active here.
Class: Genetic Information Processing > Replication and repair

## Genes
mfd (B0909_04125): transcription-repair coupling factor [K03723; EC 5.6.2.4]
uvrA (B0909_05965): excinuclease ABC subunit UvrA [K03701]
uvrB (B0909_03070): excinuclease ABC subunit UvrB [K03702]
uvrC (B0909_07730): excinuclease ABC subunit UvrC [K03703]
B0909_14495: ATP-dependent helicase [K03657; EC 5.6.2.4]
B0909_02765: ATP-dependent DNA helicase [K03657; EC 5.6.2.4]
B0909_12945: DNA polymerase I [K02335; EC 2.7.7.7]
ligA (B0909_02660): NAD-dependent DNA ligase LigA [K01972; EC 6.5.1.2]
